One subsystem of 1382920.3 (emmamglass/PATHGENN), a genome-scale metabolic model of Helicobacter pylori oki102: 9 reactions and 5 genes.
The model file names no subsystems; reactions are grouped by the subsystem or pathway that their identifiers have in BiGG, VMH, KEGG or MetaCyc, so a group may be only a fragment of its pathway.
The model names genes by KEGG entries, such as hpyb:HPOKI102_00160. These are probably homologs, not this organism's own genes.

1. Isocitrate Dehydrogenase (Nadp+), EC 1.1.1.42
   NADP + Isocitrate => NADPH + CO2 + 2-Oxoglutarate  (cytosol)
   Genes: hpyb:HPOKI102_00160

2. (5-Glutamyl)-peptide:amino-acid 5-glutamyltransferase, EC 2.3.2.2
   R-S-Glutathione + H2O <=> R-S-Cysteinylglycine + L-Glutamate  (cytosol)
   Genes: hpyb:HPOKI102_05895

3. Glutathione Gamma-Glutamylaminopeptidase, EC 2.3.2.2, 3.4.19.13
   H2O + GSH <=> L-Glutamate + Cys-Gly  (cytosol)
   Genes: hpyb:HPOKI102_05895

4. Glutathione:L-Amino-Acid 5-Glutamyltransferase, EC 2.3.2.2
   L-Amino acid + GSH <=> (5-L-Glutamyl)-L-amino acid + Cys-Gly  (cytosol)
   Genes: hpyb:HPOKI102_05895

5. L-cysteinylglycine dipeptidase, EC 3.4.11.1, 3.4.11.2, 3.4.11.23
   H2O + Cys-Gly <=> Glycine + L-Cysteine  (cytosol)
   Genes: hpyb:HPOKI102_04165

6. Cytosol Aminopeptidase, EC 3.4.11.1, 3.4.11.2, 3.4.11.23
   H2O + R-S-Cysteinylglycine <=> R-S-Alanine + Glycine  (cytosol)
   Genes: hpyb:HPOKI102_04165

7. S-adenosylmethioninamine:cadaverine 3-aminopropyltransferase, EC 2.5.1.16
   Cadaverine + S-Adenosylmethioninamine <=> Aminopropylcadaverine + H+ + 5-Methylthioadenosine  (cytosol)
   Genes: hef:HPF16_0528

8. gamma-L-Glutamyl-L-cysteinyl-glycine:spermidine ligase (ADP-forming), EC 6.3.1.8, 6.3.1.9
   ATP + GSH + Spermidine => Glutathionylspermidine + ADP + Phosphate + H+  (cytosol)
   Genes: zal:AZF00_15680

9. gamma-L-Glutamyl-L-cysteinyl-glycine:spermidine amidase, EC 3.5.1.-, 3.5.1.78
   H2O + Glutathionylspermidine <=> GSH + Spermidine  (cytosol)
   Genes: zal:AZF00_15680

Genes: hpyb:HPOKI102_00160, hpyb:HPOKI102_05895, hef:HPF16_0528, zal:AZF00_15680, hpyb:HPOKI102_04165

Subsystem: Glutathione metabolism